Murein Recycling in Clostridium polynesiense MS1
Subsystem of EMBL GEMs Clostridium polynesiense MS1, a genome-scale metabolic model of Clostridium polynesiense MS1. It holds 8 reactions and 7 genes.
The model file names no subsystems; reactions are grouped by the subsystem or pathway that their identifiers have in BiGG, VMH, KEGG or MetaCyc, so a group may be only a fragment of its pathway.

- H2O + Two disacharide linked murein units, tripeptide crosslinked tripeptide (A2pm->A2pm) (middle of chain) => Two linked disacharide tripeptide murein units (uncrosslinked, middle of chain) in the periplasm. Murein L,D-endopeptidase (murein3px3p) (periplasm), encoded by WP_040211774.1 or WP_052447318.1 or WP_052447365.1.
- Two linked disacharide tripeptide murein units (uncrosslinked, middle of chain) => 2 N-Acetyl-D-glucosamine(anhydrous)N-Acetylmuramyl-tripeptide in the periplasm. Murein lytic transglycosylase (murein3p3p) (periplasm), encoded by WP_040212424.1 or WP_052447359.1.
- N-Acetyl-D-glucosamine(anhydrous)N-Acetylmuramyl-tripeptide + H2O => L-alanine-D-glutamate-meso-2,6-diaminoheptanedioate + N-Acetyl-D-glucosamine(anhydrous)N-Acetylmuramic acid in the periplasm. N-Acetyl-D-glucosamine(anhydrous)N-Acetylmuramyl-tripeptide amidase (periplasm), encoded by WP_040213872.1.
- ATP [cytosol] + H2O [cytosol] + L-alanine-D-glutamate-meso-2,6-diaminoheptanedioate [periplasm] => L-alanine-D-glutamate-meso-2,6-diaminoheptanedioate [cytosol] + ADP [cytosol] + H+ [cytosol] + Phosphate [cytosol]. Tripeptide (LalaDgluMdap) transport via ABC system (periplasm), no gene assigned.
- L-alanine-D-glutamate-meso-2,6-diaminoheptanedioate + H2O => Meso-2,6-Diaminoheptanedioate + L-alanine-D-glutamate in the cytosol. L-alanyl-gamma-D-glutamyl-meso-diaminopimelate hydrolase, no gene assigned.
- L-alanine-D-glutamate <=> L-alanine-L-glutamate in the cytosol. L-alanyl-gamma-glutamate epimerase (EC 5.1.1.20), no gene assigned.
- L-alanine-L-glutamate + H2O => L-Alanine + L-Glutamate in the cytosol. L-alanyl-gamma-L-glutamate peptidase (EC 3.4.13.18), encoded by WP_040210699.1.
- L-alanine-D-glutamate-meso-2,6-diaminoheptanedioate + ATP + UDP-N-acetylmuramate => ADP + H+ + Phosphate + UDP-N-acetylmuramoyl-L-alanyl-D-gamma-glutamyl-meso-2,6-diaminopimelate in the cytosol. UDP-N-acetylmuramate:L-alanyl-gamma-D-glutamyl-meso-diaminopimelate ligase, no gene assigned.